One subsystem of SRR9220405.asm1 (Gibbons-Lab/2021_microbiome_course_data), a genome-scale metabolic model of an organism or community that the file does not name: 141 reactions and 17 genes.
The model file names no subsystems; reactions are grouped by the subsystem or pathway that their identifiers have in BiGG, VMH, KEGG or MetaCyc, so a group may be only a fragment of its pathway.

1. 3R 3 Hydroxypentanoyl CoA reductase
   3-Hydroxypentoyl-CoA + NADP+ → 3 Oxopentanoyl CoA + H+ + NADPH  (cytosol)
   Genes: k141_127_5

2. 3 Oxopentanoyl CoA thiolase
   3 Oxopentanoyl CoA + CoA → Acetyl-CoA + Propanoyl-CoA  (cytosol)
   Genes: k141_127_6

3. Fatty acid synthase  n C80   lumped reaction, EC 2.3.1.85
   Acetyl-CoA + 8 H+ + 3 Malonyl CoA + 6 NADPH → 3 CO2 + 4 CoA + 2 H2O + 6 NADP+ + Octanoate (n-C8:0)  (cytosol)
   Genes: k141_110_74 and k141_172_364

4. Fatty acid synthase  n C100, EC 2.3.1.85
   3 H+ + Malonyl CoA + 2 NADPH + Octanoate (n-C8:0) → CO2 + CoA + Decanoate (n-C10:0) + H2O + 2 NADP+  (cytosol)
   Genes: k141_110_74 and k141_172_364

5. Fatty acid synthase  n C120, EC 2.3.1.85
   Decanoate (n-C10:0) + 3 H+ + Malonyl CoA + 2 NADPH → CO2 + CoA + Dodecanoate (n-C12:0) + H2O + 2 NADP+  (cytosol)
   Genes: k141_110_74 and k141_172_364

6. Fatty acid synthase  n C140, EC 2.3.1.85
   Dodecanoate (n-C12:0) + 3 H+ + Malonyl CoA + 2 NADPH → CO2 + CoA + H2O + 2 NADP+ + Tetradecanoate (n-C14:0)  (cytosol)
   Genes: k141_115_5 or (k141_110_74 and k141_172_364)

7. Fatty acid oxidation (tetradecanoate)
   ATP + 7 CoA + 6 FAD + 6 H2O + 6 NAD+ + Tetradecanoate (n-C14:0) → 7 Acetyl-CoA + AMP + 6 FADH2 + 6 H+ + 6 NADH + Diphosphate  (cytosol)
   Genes: k141_14_43 and k141_59_16

8. Fatty acid synthase  n C160, EC 2.3.1.85
   3 H+ + Malonyl CoA + 2 NADPH + Tetradecanoate (n-C14:0) → CO2 + CoA + H2O + Hexadecanoate (n-C16:0) + 2 NADP+  (cytosol)
   Genes: k141_110_74 and k141_172_364

9. Fatty acid oxidation (n-C16:0)
   ATP + 8 CoA + 7 FAD + 7 H2O + Hexadecanoate (n-C16:0) + 7 NAD+ → 8 Acetyl-CoA + AMP + 7 FADH2 + 7 H+ + 7 NADH + Diphosphate  (cytosol)
   Genes: k141_14_43 and k141_59_16

10. Fatty acid synthase  n C180, EC 2.3.1.85
   3 H+ + Hexadecanoate (n-C16:0) + Malonyl CoA + 2 NADPH → CO2 + CoA + H2O + 2 NADP+ + Octadecanoate (n-C18:0)  (cytosol)
   Genes: k141_110_74 and k141_172_364

11. Fatty acid oxidation (octadecanoate)
   ATP + 9 CoA + 8 FAD + 8 H2O + 8 NAD+ + Octadecanoate (n-C18:0) → 9 Acetyl-CoA + AMP + 8 FADH2 + 8 H+ + 8 NADH + Diphosphate  (cytosol)
   Genes: k141_14_43 and k141_59_16

12. Fatty acid synthase  n C181
   4 H+ + Hexadecanoate (n-C16:0) + Malonyl CoA + 3 NADPH + O2 → CO2 + CoA + 3 H2O + 3 NADP+ + Octadecenoate (n-C18:1)  (cytosol)
   Genes: k141_110_74 and k141_172_364

13. FAO10
   ATP + 9 CoA + 7 FAD + 8 H2O + 8 NAD+ + Octadecenoate (n-C18:1) → 9 Acetyl-CoA + AMP + 7 FADH2 + 8 H+ + 8 NADH + Diphosphate  (cytosol)
   Genes: k141_14_43 and k141_59_16

14. Fatty acid synthase  n C161
   4 H+ + Malonyl CoA + 3 NADPH + O2 + Tetradecanoate (n-C14:0) → CO2 + CoA + 3 H2O + Hexadecenoate (n-C16:1) + 3 NADP+  (cytosol)
   Genes: k141_110_74 and k141_172_364

15. FAO11
   ATP + 8 CoA + 6 FAD + 7 H2O + Hexadecenoate (n-C16:1) + 7 NAD+ → 8 Acetyl-CoA + AMP + 6 FADH2 + 7 H+ + 7 NADH + Diphosphate  (cytosol)
   Genes: k141_14_43 and k141_59_16

16. Long-Chain-Fatty-Acid Coenzyme A Ligase
   ATP + CoA + Dodecanoate (n-C12:0) → AMP + Dodecanoyl-CoA (n-C12:0CoA) + Diphosphate  (cytosol)
   Genes: k141_128_127 or k141_14_24 or k141_172_193 or k141_172_367

17. Acyl CoA dehydrogenase  acyl CoA dehydrogenase  oleicyl CoA   C181d9
   FAD + Octadecenoyl-CoA (n-C18:1CoA) ⇌ FADH2 + Trans cis octadeca 2 9 dienoyl CoA  (cytosol)
   Genes: k141_165_6

18. 3 hydroxyacyl CoA dehydratase  3 hydroxy  9Z  octadecenyl CoA
   S 3 hydroxy 9Z octadecenyl CoA ⇌ H2O + Trans cis octadeca 2 9 dienoyl CoA  (cytosol)
   Genes: k141_127_5 or k141_138_64

19. 3 hydroxyacyl CoA dehydratase  3 hydroxy  11Z  octadecenyl CoA
   3 hydroxy 11Z octadecenyl CoA ⇌ H2O + Trans cis octadeca 2 11 dienoyl CoA  (cytosol)
   Genes: k141_127_5 or k141_138_64

20. Acyl CoA dehydrogenase  vaccenyl CoA
   FAD + Vaccenyl coenzyme A ⇌ FADH2 + Trans cis octadeca 2 11 dienoyl CoA  (cytosol)
   Genes: k141_165_6

21. 3 hydroxyacyl CoA dehydratase  3 hydroxy  9Z  hexadecenyl CoA
   S 3 hydroxy 9Z hexadecenyl CoA ⇌ H2O + (E)-hexadec-2-enoyl-CoA  (cytosol)
   Genes: k141_127_5 or k141_138_64

22. Acyl CoA dehydrogenase  cis hexadec 9 enoyl CoA
   FAD + Hexadecenoyl-CoA (n-C16:1CoA) ⇌ FADH2 + (E)-hexadec-2-enoyl-CoA  (cytosol)
   Genes: k141_165_6

23. 3 hydroxyacyl CoA dehydratase  3 hydroxy  7Z  tetradecenyl CoA
   S 3 hydroxy 7Z tetradecenyl CoA ⇌ H2O + Trans cis tetradeca 2 7 dienoyl CoA  (cytosol)
   Genes: k141_127_5 or k141_138_64

24. Acyl CoA dehydrogenase  cis tetradec 7 enoyl CoA
   FAD + Tetradecenoyl-CoA (n-C14:1CoA) ⇌ FADH2 + Trans cis tetradeca 2 7 dienoyl CoA  (cytosol)
   Genes: k141_165_6

25. 3 hydroxyacyl CoA dehydratase  3 hydroxy  5Z  dodedecenyl CoA
   S 3 hydroxy 5Z dodedecenyl CoA ⇌ Trans cis dodedeca 2 5 dienoyl CoA + H2O  (cytosol)
   Genes: k141_127_5 or k141_138_64

26. Acyl CoA dehydrogenase  cis dodedec 5 enoyl CoA  C121d5
   Cis dodedec 5 enoyl CoA + FAD + H+ ⇌ Trans cis dodedeca 2 5 dienoyl CoA + FADH2  (cytosol)
   Genes: k141_165_6

27. 3 hydroxyacyl CoA dehydratase  3 hydroxy  7Z  hexadecenyl CoA
   S 3 hydroxy 7Z hexadecenyl CoA ⇌ H2O + Trans cis hexadeca 2 7 dienoyl CoA  (cytosol)
   Genes: k141_127_5 or k141_138_64

28. Acyl CoA dehydrogenase  cis hexadec 7 enoyl CoA
   FAD + Cis hexadec 7 enoyl CoA ⇌ FADH2 + Trans cis hexadeca 2 7 dienoyl CoA  (cytosol)
   Genes: k141_165_6

29. 3 hydroxyacyl CoA dehydratase  3 hydroxy  5Z  tetradecenyl CoA
   3-hydroxy-(5Z)-dodecenoyl-CoA ⇌ H2O + Trans cis tetradeca 2 5 dienoyl CoA  (cytosol)
   Genes: k141_127_5 or k141_138_64

30. Acyl CoA dehydrogenase  cis tetradec 5 enoyl CoA
   FAD + Cis tetradec 5 enoyl CoATetradecenoyl CoA n C141d5CoA ⇌ FADH2 + Trans cis tetradeca 2 5 dienoyl CoA  (cytosol)
   Genes: k141_165_6

31. 3 hydroxyacyl CoA dehydratase  3 hydroxy  6Z  octadecenyl CoA
   S 3 hydroxy 6Z octadecenyl CoA ⇌ H2O + Trans cis octadeca 2 6 dienoyl CoA  (cytosol)
   Genes: k141_127_5 or k141_138_64

32. Acyl CoA dehydrogenase  petroselenyl CoA
   FAD + Petroselenic coenzyme A + 2 H+ ⇌ FADH2 + Trans cis octadeca 2 6 dienoyl CoA  (cytosol)
   Genes: k141_165_6

33. 3 hydroxyacyl CoA dehydratase  3 hydroxy  4Z  hexadecenyl CoA
   S 3 hydroxy 4Z hexadecenyl CoA ⇌ H2O + Trans cis hexadeca 2 4 dienoyl CoA  (cytosol)
   Genes: k141_127_5 or k141_138_64

34. Acyl CoA dehydrogenase  cis hexadec 4 enoyl CoA
   FAD + Cis hexadec 4 enoyl CoA + H+ ⇌ FADH2 + Trans cis hexadeca 2 4 dienoyl CoA  (cytosol)
   Genes: k141_165_6

35. 3 hydroxyacyl CoA dehydratase  3 hydroxy  9Z 12Z  octadec dienyl CoA
   S 3 hydroxy 9Z 12Z octadecedienyl CoA ⇌ H2O + Trans cis cis octadeca 2 9 12 trienoyl CoA  (cytosol)
   Genes: k141_127_5 or k141_138_64

36. Acyl CoA dehydrogenase  linoleic coenzyme A
   FAD + Linoleic coenzyme A ⇌ FADH2 + Trans cis cis octadeca 2 9 12 trienoyl CoA + 2 H+  (cytosol)
   Genes: k141_165_6

37. 3 hydroxyacyl CoA dehydratase  3 hydroxy  7Z 10Z  hexadec dienyl CoA
   3-hydroxy-(7Z,10Z)-hexadecadienoyl-CoA ⇌ H2O + Trans cis cis hexadeca 2 7 10 trienoyl CoA  (cytosol)
   Genes: k141_127_5 or k141_138_64

38. Acyl CoA dehydrogenase  cis cis hexadec 7 10 dienoyl CoA
   FAD + Cis cis hexadec 7 10 dienoyl CoA ⇌ FADH2 + Trans cis cis hexadeca 2 7 10 trienoyl CoA  (cytosol)
   Genes: k141_165_6

39. 3 hydroxyacyl CoA dehydratase  3 hydroxy  5Z 8Z  tetradec dienyl CoA
   S 3 hydroxy 5Z 8Z tetradecedienyl CoA ⇌ H2O + Trans cis cis tetradec 2 5 8 trienoyl CoA  (cytosol)
   Genes: k141_127_5 or k141_138_64

40. Acyl CoA dehydrogenase  cis cis tetradec 5 8 dienoyl CoA
   FAD + Cis cis tetradec 5 8 dienoyl CoA ⇌ FADH2 + Trans cis cis tetradec 2 5 8 trienoyl CoA  (cytosol)
   Genes: k141_165_6

41. 3 hydroxyacyl CoA dehydratase  3 hydroxy  6Z  dodedecenyl CoA
   S 3 hydroxy 6Z dodedecenyl CoA ⇌ Trans cis dodedec 2 6 dienoyl CoA + H2O  (cytosol)
   Genes: k141_127_5 or k141_138_64

42. 3 hydroxyacyl CoA dehydratase  3 hydroxy  4Z  decenyl CoA
   3 Hydroxy 4Z decenoyl CoA ⇌ 2 trans 4 cis decadienoyl CoA + H2O  (cytosol)
   Genes: k141_127_5 or k141_138_64

43. 2 4 dienoyl CoA reductase
   2 trans 4 cis decadienoyl CoA + H+ + NADPH → Trans-Dec-2-enoyl-CoA + NADP+  (cytosol)
   Genes: k141_184_70

44. Acyl CoA dehydrogenase  4 cis decenoyl CoA
   4 cis decenoyl CoA + FAD + 2 H+ ⇌ 2 trans 4 cis decadienoyl CoA + FADH2  (cytosol)
   Genes: k141_165_6

45. Fatty acid  CoA ligase  tetradecenoate, EC 6.2.1.3
   ATP + CoA + Tetradecenoate (n-C14:1) → AMP + Diphosphate + Tetradecenoyl-CoA (n-C14:1CoA)  (cytosol)
   Genes: k141_128_127 or k141_14_24 or k141_172_193 or k141_172_367

46. Fatty acid CoA ligase  octadecenoate transport via vectoral Co A coupling
   ATP [cytosol] + CoA [cytosol] + H+ [periplasm] + Vaccenic acid [periplasm] → AMP [cytosol] + H+ [cytosol] + Diphosphate [cytosol] + Vaccenyl coenzyme A [cytosol]
   Genes: k141_172_193 or k141_172_91

47. Palmitoyl Coenzyme A Hydrolase
   H2O + Vaccenyl coenzyme A → CoA + H+ + Vaccenic acid  (cytosol)
   Genes: k141_175_41

48. Fatty acid CoA ligase  petroselenic acid transport via vectoral Co A coupling
   ATP [cytosol] + CoA [cytosol] + H+ [periplasm] + Petroselaidic acid [periplasm] → AMP [cytosol] + H+ [cytosol] + Diphosphate [cytosol] + Petroselenic coenzyme A [cytosol]
   Genes: k141_172_193 or k141_172_91

49. Fatty acid CoA ligase  linoleic acid transport via vectoral Co A coupling
   ATP [cytosol] + CoA [cytosol] + H+ [periplasm] + Linoleic acid (all cis C18:2) n-6 [periplasm] → AMP [cytosol] + H+ [cytosol] + Linoleic coenzyme A [cytosol] + Diphosphate [cytosol]
   Genes: k141_172_193 or k141_172_91

50. Linoleoyl-CoA hydrolase (18:2(9Z,12Z)), EC 3.1.2.2
   H2O + Linoleic coenzyme A → CoA + H+ + Linoleic acid (all cis C18:2) n-6  (cytosol)
   Genes: k141_175_41

51. Fatty acid  CoA ligase  hexanoate
   ATP + CoA + Hexanoate (n-C6:0) → AMP + Hexanoyl-CoA (n-C6:0CoA) + Diphosphate  (cytosol)
   Genes: k141_172_193

52. Fatty acid  CoA ligase  heptanoate transport via vectoral Co A coupling
   ATP [cytosol] + CoA [cytosol] + H+ [periplasm] + Heptanoate [periplasm] → AMP [cytosol] + H+ [cytosol] + Heptanoyl-COA [cytosol] + Diphosphate [cytosol]
   Genes: k141_172_193 or k141_172_91

53. Acyl CoA dehydrogenase  heptanoyl CoA
   FAD + Heptanoyl-COA + 2 H+ ⇌ FADH2 + Hep 2 enoyl CoA  (cytosol)
   Genes: k141_165_6

54. 3 hydroxyacyl CoA dehydratase  3 hydroxyheptanoyl CoA
   H2O + Hep 2 enoyl CoA ⇌ 3 Hydroxyheptanoyl CoA  (cytosol)
   Genes: k141_127_5 or k141_138_64

55. 3 hydroxyacyl CoA dehydrogenase   3 oxoheptaryl CoA
   3 Hydroxyheptanoyl CoA + NAD+ → 3 oxoheptanoyl CoA + H+ + NADH  (cytosol)
   Genes: k141_127_5

56. Acetyl CoA C acyltransferase  3 oxoheptaryl CoA
   3 oxoheptanoyl CoA + CoA → Acetyl-CoA + Pentanoyl-CoA  (cytosol)
   Genes: k141_127_6 or k141_176_157

57. Fatty acid CoA thioesterase  pentanoate
   H2O + Pentanoyl-CoA → CoA + H+ + Pentanoate  (cytosol)
   Genes: k141_175_41

58. Fatty acid  CoA ligase  pentanoate
   ATP + CoA + Pentanoate → AMP + Diphosphate + Pentanoyl-CoA  (cytosol)
   Genes: k141_172_193

59. Fatty acid CoA thioesterase  heptanoate
   H2O + Heptanoyl-COA → CoA + H+ + Heptanoate  (cytosol)
   Genes: k141_175_41

60. Acyl-CoA synthetase (7:0)
   ATP + CoA + Heptanoate → AMP + Heptanoyl-COA + Diphosphate  (cytosol)
   Genes: k141_172_193

61. Fatty acid  CoA ligase  nonanoic acid transport via vectoral Co A coupling
   ATP [cytosol] + CoA [cytosol] + H+ [periplasm] + Nonanoate [periplasm] → AMP [cytosol] + H+ [cytosol] + Nonanoyl CoA [cytosol] + Diphosphate [cytosol]
   Genes: k141_172_193 or k141_172_91

62. Acyl CoA dehydrogenase  nonanoyl CoA
   FAD + Nonanoyl CoA ⇌ FADH2 + Nona 2 enoyl CoA + 2 H+  (cytosol)
   Genes: k141_165_6

63. 3 hydroxyacyl CoA dehydratase  3 hydroxynonanoyl CoA
   H2O + Nona 2 enoyl CoA ⇌ 3 Hydroxynonanoyl CoA  (cytosol)
   Genes: k141_127_5 or k141_138_64

64. 3 hydroxyacyl CoA dehydrogenase  3 oxononaryl CoA
   3 Hydroxynonanoyl CoA + NAD+ → 3 Oxononanoyl CoA + H+ + NADH  (cytosol)
   Genes: k141_127_5

65. Acetyl CoA C acyltransferase  3 oxononaryl CoA
   3 Oxononanoyl CoA + CoA → Acetyl-CoA + Heptanoyl-COA  (cytosol)
   Genes: k141_127_6 or k141_176_157

66. Fatty acid CoA thioesterase  nonanoate
   H2O + Nonanoyl CoA → CoA + H+ + Nonanoate  (cytosol)
   Genes: k141_175_41

67. Fatty acid  CoA ligase  nonanoic acid
   ATP + CoA + Nonanoate → AMP + Nonanoyl CoA + Diphosphate  (cytosol)
   Genes: k141_172_193

68. Fatty acid  CoA ligase  Phenyl decanoate transport via vectoral Co A coupling
   ATP [cytosol] + CoA [cytosol] + H+ [periplasm] + 10 Phenyldecanoic acid [periplasm] → AMP [cytosol] + H+ [cytosol] + Phenyl Decanoyl CoA Phe C100CoA [cytosol] + Diphosphate [cytosol]
   Genes: k141_172_193 or k141_172_91

69. Acyl CoA dehydrogenase  Phenyldecanoyl CoA
   FAD + Phenyl Decanoyl CoA Phe C100CoA + 2 H+ ⇌ FADH2 + Phenyl deca 2 enoyl CoA  (cytosol)
   Genes: k141_165_6

70. 3 hydroxyacyl CoA dehydratase  3 hydroxyphenyldecanoyl CoA
   H2O + Phenyl deca 2 enoyl CoA ⇌ 3 Hydroxyphenyldecanoyl CoA  (cytosol)
   Genes: k141_127_5 or k141_138_64

71. 3 hydroxyacyl CoA dehydrogenase  3 oxophenydecanoyl CoA
   3 Hydroxyphenyldecanoyl CoA + NAD+ → 3 Oxophenyldecanoyl CoA + H+ + NADH  (cytosol)
   Genes: k141_127_5

72. Acetyl CoA C acyltransferase  3 oxophenyldecanoyl CoA
   3 Oxophenyldecanoyl CoA + CoA → Acetyl-CoA + Phenyl Octanoyl CoA Phe C80CoA  (cytosol)
   Genes: k141_127_6

73. Acyl CoA dehydrogenase  Phenyloctanoyl CoA
   FAD + Phenyl Octanoyl CoA Phe C80CoA + 2 H+ ⇌ FADH2 + Phenyl octa 2 enoyl CoA  (cytosol)
   Genes: k141_165_6

74. 3 hydroxyacyl CoA dehydratase  3 hydroxyphenyloctanoyl CoA
   H2O + Phenyl octa 2 enoyl CoA ⇌ 3 Hydroxyphenyloctanoyl CoA  (cytosol)
   Genes: k141_127_5 or k141_138_64

75. 3 hydroxyacyl CoA dehydrogenase  3 oxophenyoctanoyl CoA
   3 Hydroxyphenyloctanoyl CoA + NAD+ → 3 Oxophenyloctanoyl CoA + H+ + NADH  (cytosol)
   Genes: k141_127_5

76. Acetyl CoA C acyltransferase  3 oxophenyloctanoyl CoA
   3 Oxophenyloctanoyl CoA + CoA → Acetyl-CoA + Phenyl Hexanoyl CoA Phe C160CoA  (cytosol)
   Genes: k141_127_6

77. Acyl CoA dehydrogenase  Phenylhexanoyl CoA
   FAD + Phenyl Hexanoyl CoA Phe C160CoA + 2 H+ ⇌ FADH2 + Phenyl hexa 2 enoyl CoA  (cytosol)
   Genes: k141_165_6

78. 3 hydroxyacyl CoA dehydratase  3 hydroxyphenylhexanoyl CoA
   H2O + Phenyl hexa 2 enoyl CoA ⇌ 3 Hydroxyphenylhexanoyl CoA  (cytosol)
   Genes: k141_127_5 or k141_138_64

79. 3 hydroxyacyl CoA dehydrogenase  3 oxophenyhexanoyl CoA
   3 Hydroxyphenylhexanoyl CoA + NAD+ → 3 Oxophenylhexanoyl CoA + H+ + NADH  (cytosol)
   Genes: k141_127_5

80. Acetyl CoA C acyltransferase  3 oxophenylhexanoyl CoA
   3 Oxophenylhexanoyl CoA + CoA → Acetyl-CoA + 4 Phenyl butyryl CoA Phe C4CoA  (cytosol)
   Genes: k141_127_6

81. Acyl CoA dehydrogenase  Phenylbutyryl CoA
   FAD + 4 Phenyl butyryl CoA Phe C4CoA + 2 H+ ⇌ FADH2 + 4 Phenyl but 2 enoyl CoA  (cytosol)
   Genes: k141_165_6

82. 3 hydroxyacyl CoA dehydratase  3 hydroxyphenylbutyryl CoA
   H2O + 4 Phenyl but 2 enoyl CoA ⇌ 3 Hydroxyphenylbutanoyl CoA  (cytosol)
   Genes: k141_127_5 or k141_138_64

83. 3 hydroxyacyl CoA dehydrogenase  3 oxophenybutyryl CoA
   3 Hydroxyphenylbutanoyl CoA + NAD+ → 3 Oxophenylbutanoyl CoA + H+ + NADH  (cytosol)
   Genes: k141_127_5

84. Acetyl CoA C acyltransferase  3 oxophenylbutyryl CoA
   3 Oxophenylbutanoyl CoA + CoA → Acetyl-CoA + Phenylacetyl-CoA  (cytosol)
   Genes: k141_127_6

85. Fatty acid  CoA ligase  Phenyl pentanoate transport via vectoral Co A coupling
   ATP [cytosol] + CoA [cytosol] + H+ [periplasm] + 5 phenylvaleric acid [periplasm] → AMP [cytosol] + H+ [cytosol] + Diphosphate [cytosol] + Phenyl Pentanoyl CoA Phe C50CoA [cytosol]
   Genes: k141_172_193 or k141_172_91

86. Acyl CoA dehydrogenase  Phenylpentanoyl CoA
   FAD + Phenyl Pentanoyl CoA Phe C50CoA + 2 H+ ⇌ FADH2 + Phenyl pent 2 enoyl CoA  (cytosol)
   Genes: k141_165_6

87. 3 hydroxyacyl CoA dehydratase  3 hydroxyphenylpentanoyl CoA
   H2O + Phenyl pent 2 enoyl CoA ⇌ 3 Hydroxyphenylpentanoyl CoA  (cytosol)
   Genes: k141_127_5 or k141_138_64

88. 3 hydroxyacyl CoA dehydrogenase  3 oxophenypentanoyl CoA
   3 Hydroxyphenylpentanoyl CoA + NAD+ → 3 Oxophenylpentanoyl CoA + H+ + NADH  (cytosol)
   Genes: k141_127_5

89. Acetyl CoA C acyltransferase  3 oxophenylpentaoyl CoA
   3 Oxophenylpentanoyl CoA + CoA → Acetyl-CoA + 3 Phenyl propionyl CoA Phe C30 CoA  (cytosol)
   Genes: k141_127_6

90. Acyl CoA dehydrogenase  Phenylpropionyl CoA
   FAD + 3 Phenyl propionyl CoA Phe C30 CoA + 2 H+ ⇌ Cinnamoyl CoA + FADH2  (cytosol)
   Genes: k141_165_6

91. Cinnamoyl CoA Hydrolase
   Cinnamoyl CoA + H2O → Trans-Cinnamate + CoA + H+  (cytosol)

92. Fatty acid  CoA ligase  Phenyl hexanoate transport via vectoral Co A coupling
   ATP [cytosol] + CoA [cytosol] + H+ [periplasm] + 6 Phenylhexanoic acid [periplasm] → AMP [cytosol] + H+ [cytosol] + Phenyl Hexanoyl CoA Phe C160CoA [cytosol] + Diphosphate [cytosol]
   Genes: k141_172_193 or k141_172_91

93. Fatty acid  CoA ligase  Phenyl heptanoate transport via vectoral Co A coupling
   ATP [cytosol] + CoA [cytosol] + H+ [periplasm] + 7 Phenylheptanoic acid [periplasm] → AMP [cytosol] + H+ [cytosol] + Phenyl Heptanoyl CoA Phe C70CoA [cytosol] + Diphosphate [cytosol]
   Genes: k141_172_193 or k141_172_91

94. Acyl CoA dehydrogenase  Phenylheptanoyl CoA
   FAD + Phenyl Heptanoyl CoA Phe C70CoA + 2 H+ ⇌ FADH2 + Phenyl hepta 2 enoyl CoA  (cytosol)
   Genes: k141_165_6

95. 3 hydroxyacyl CoA dehydratase  3 hydroxyphenylheptanoyl CoA
   H2O + Phenyl hepta 2 enoyl CoA ⇌ 3 Hydroxyphenylheptanoyl CoA  (cytosol)
   Genes: k141_127_5 or k141_138_64

96. 3 hydroxyacyl CoA dehydrogenase  3 oxophenyheptanoyl CoA
   3 Hydroxyphenylheptanoyl CoA + NAD+ → 3 Oxophenylheptanoyl CoA + H+ + NADH  (cytosol)
   Genes: k141_127_5

97. Acetyl CoA C acyltransferase  3 oxophenylheptanoyl CoA
   3 Oxophenylheptanoyl CoA + CoA → Acetyl-CoA + Phenyl Pentanoyl CoA Phe C50CoA  (cytosol)
   Genes: k141_127_6

98. Fatty acid  CoA ligase  Phenyl octanoate transport via vectoral Co A coupling
   ATP [cytosol] + CoA [cytosol] + H+ [periplasm] + 8 Phenyloctanoic acid [periplasm] → AMP [cytosol] + H+ [cytosol] + Phenyl Octanoyl CoA Phe C80CoA [cytosol] + Diphosphate [cytosol]
   Genes: k141_172_193 or k141_172_91

99. Fatty acid  CoA ligase  Phenyl nonanoate transport via vectoral Co A coupling
   ATP [cytosol] + CoA [cytosol] + H+ [periplasm] + 9 Phenylnonanoic acid [periplasm] → AMP [cytosol] + H+ [cytosol] + Phenyl nonanoyl CoA Phe C90CoA [cytosol] + Diphosphate [cytosol]
   Genes: k141_172_193 or k141_172_91

100. Acyl CoA dehydrogenase  Phenylnonanoyl CoA
   FAD + Phenyl nonanoyl CoA Phe C90CoA + 2 H+ ⇌ FADH2 + Phenyl nona 2 enoyl CoA  (cytosol)
   Genes: k141_165_6

101. 3 hydroxyacyl CoA dehydratase  3 hydroxyphenylnonanoyl CoA
   H2O + Phenyl nona 2 enoyl CoA ⇌ 3 Hydroxyphenylnonanoyl CoA  (cytosol)
   Genes: k141_127_5 or k141_138_64

102. 3 hydroxyacyl CoA dehydrogenase  3 oxophenynonanoyl CoA
   3 Hydroxyphenylnonanoyl CoA + NAD+ → 3 Oxophenylnonanoyl CoA + H+ + NADH  (cytosol)
   Genes: k141_127_5

103. Acetyl CoA C acyltransferase  3 oxophenylnonanoyl CoA
   3 Oxophenylnonanoyl CoA + CoA → Acetyl-CoA + Phenyl Heptanoyl CoA Phe C70CoA  (cytosol)
   Genes: k141_127_6

104. Fatty acid  CoA ligase  6 acetylthiohexanoate transport via vectoral Co A coupling
   6 acetylthiohexanoic acid [periplasm] + ATP [cytosol] + CoA [cytosol] + H+ [periplasm] → 6 Acetylthiohexanoyl CoA [cytosol] + AMP [cytosol] + H+ [cytosol] + Diphosphate [cytosol]
   Genes: k141_172_193 or k141_172_91

105. Acyl CoA dehydrogenase  6 acetylthiohexanoyl CoA
   6 Acetylthiohexanoyl CoA + FAD + 2 H+ ⇌ 6 acetylthiohex 2 enoyl CoA + FADH2  (cytosol)
   Genes: k141_165_6

106. 3 hydroxyacyl CoA dehydratase  3 hydroxy 6 acetylthiohexanoyl CoA
   6 acetylthiohex 2 enoyl CoA + H2O ⇌ 3 Hydroxy 6 acetylthiohexanoyl CoA  (cytosol)
   Genes: k141_127_5 or k141_138_64

107. 3 hydroxyacyl CoA dehydrogenase  3 oxo 6acetylthiohexanoyl CoA
   3 Hydroxy 6 acetylthiohexanoyl CoA + NAD+ → 3 Oxo 6 acetylthiohexanoyl CoA + H+ + NADH  (cytosol)
   Genes: k141_127_5

108. Acetyl CoA C acyltransferase  3 oxo 6 acetylthiohexanoyl CoA
   3 Oxo 6 acetylthiohexanoyl CoA + CoA → 4 Acetylthiobutanoyl CoA + Acetyl-CoA  (cytosol)
   Genes: k141_127_6 or k141_176_157

109. Acyl CoA dehydrogenase  4 acetylthiobutanoyl CoA
   4 Acetylthiobutanoyl CoA + FAD + 2 H+ ⇌ 4 acetylthiobut 2 enoyl CoA + FADH2  (cytosol)
   Genes: k141_165_6

110. 3 hydroxyacyl CoA dehydratase  3 hydroxy 4 acetylthiobutanoyl CoA
   4 acetylthiobut 2 enoyl CoA + H2O ⇌ 3 Hydroxy 4 acetylthiobutanyl CoA  (cytosol)
   Genes: k141_127_5 or k141_138_64

111. 3 hydroxyacyl CoA dehydrogenase  3 oxo  11Z  octadecenyl CoA
   3 hydroxy 11Z octadecenyl CoA + NAD+ → 3 oxo 11Z octadecenyl CoA + H+ + NADH  (cytosol)
   Genes: k141_127_5

112. Acetyl CoA C acyltransferase  cis hexadec 9 enoyl CoA
   3 oxo 11Z octadecenyl CoA + CoA → Acetyl-CoA + Hexadecenoyl-CoA (n-C16:1CoA)  (cytosol)
   Genes: k141_127_6 or k141_176_157

113. 3 hydroxyacyl CoA dehydrogenase  3 oxo  9Z  hexadecenyl CoA
   S 3 hydroxy 9Z hexadecenyl CoA + NAD+ → 3 oxo 9Z hexadecenyl CoA + H+ + NADH  (cytosol)
   Genes: k141_127_5

114. Acetyl CoA C acyltransferase  cis tetradec 7 enoyl CoA
   3 oxo 9Z hexadecenyl CoA + CoA → Acetyl-CoA + Tetradecenoyl-CoA (n-C14:1CoA)  (cytosol)
   Genes: k141_127_6 or k141_176_157

115. 3 hydroxyacyl CoA dehydrogenase  3 oxo  7Z  tetradecenyl CoA
   S 3 hydroxy 7Z tetradecenyl CoA + NAD+ → 3 oxo 7Z tetradecenyl CoA + H+ + NADH  (cytosol)
   Genes: k141_127_5

116. Acetyl CoA C acyltransferase  cis dodedec 5 enoyl CoA  C121d5
   3 oxo 7Z tetradecenyl CoA + CoA → Acetyl-CoA + Cis dodedec 5 enoyl CoA  (cytosol)
   Genes: k141_127_6 or k141_176_157

117. 3 hydroxyacyl CoA dehydrogenase  3 oxo  5Z  dodedecenyl CoA
   S 3 hydroxy 5Z dodedecenyl CoA + NAD+ → 3 oxo 5Z dodedecenyl CoA + H+ + NADH  (cytosol)
   Genes: k141_127_5

118. Acetyl CoA C acyltransferase  cis dec 3 enoyl CoA  C101d3
   3 oxo 5Z dodedecenyl CoA + CoA → Acetyl-CoA + 1-decanoyl-CoA  (cytosol)
   Genes: k141_127_6 or k141_176_157

119. Decenyl coa cis trans isomerization  cis dec 3 enoyl CoA
   1-decanoyl-CoA → Trans-Dec-2-enoyl-CoA + H+  (cytosol)
   Genes: k141_127_5

120. 3 hydroxyacyl CoA dehydrogenase  3 oxo  9Z  octadecenyl CoA
   S 3 hydroxy 9Z octadecenyl CoA + NAD+ → 3 oxo 9Z octadecenyl CoA + H+ + NADH  (cytosol)
   Genes: k141_127_5

121. Acetyl CoA C acyltransferase  cis hexadec 7 enoyl CoA
   3 oxo 9Z octadecenyl CoA + CoA → Acetyl-CoA + Cis hexadec 7 enoyl CoA  (cytosol)
   Genes: k141_127_6 or k141_176_157

122. 3 hydroxyacyl CoA dehydrogenase  3 oxo  7Z  hexadecenyl CoA
   S 3 hydroxy 7Z hexadecenyl CoA + NAD+ → 3 oxo 7Z hexadecenyl CoA + H+ + NADH  (cytosol)
   Genes: k141_127_5

123. Acetyl CoA C acyltransferase  cis tetradec 5 enoyl CoA
   3 oxo 7Z hexadecenyl CoA + CoA → Acetyl-CoA + Cis tetradec 5 enoyl CoATetradecenoyl CoA n C141d5CoA  (cytosol)
   Genes: k141_127_6 or k141_176_157

124. 3 hydroxyacyl CoA dehydrogenase  3 oxo  5Z  tetradecenyl CoA
   3-hydroxy-(5Z)-dodecenoyl-CoA + NAD+ → 3 oxo 5Z tetradecenyl CoA + H+ + NADH  (cytosol)
   Genes: k141_127_5

125. Acetyl CoA C acyltransferase  cis dodedec 3 enoyl CoA  C121d3
   3 oxo 5Z tetradecenyl CoA + CoA → Acetyl-CoA + Cis dodedec 3 enoyl CoAdodedecenoyl CoA n C121d3CoA  (cytosol)
   Genes: k141_127_6 or k141_176_157

126. Dodecenyl coa cis trans isomerization  cis dodec 3 enoyl CoA
   Cis dodedec 3 enoyl CoAdodedecenoyl CoA n C121d3CoA → Trans-Dodec-2-enoyl-CoA  (cytosol)
   Genes: k141_127_5

127. 3 hydroxyacyl CoA dehydrogenase  3 oxo  6Z  octadecenyl CoA
   S 3 hydroxy 6Z octadecenyl CoA + NAD+ → 3 oxo 6Z octadecenyl CoA + H+ + NADH  (cytosol)
   Genes: k141_127_5

128. Acetyl CoA C acyltransferase  cis hexadec 4 enoyl CoA
   3 oxo 6Z octadecenyl CoA + CoA → Acetyl-CoA + Cis hexadec 4 enoyl CoA  (cytosol)
   Genes: k141_127_6 or k141_176_157

129. 3 hydroxyacyl CoA dehydrogenase  3 oxo  4Z  hexadecenyl CoA
   S 3 hydroxy 4Z hexadecenyl CoA + NAD+ → 3 oxo 4Z hexadecenyl CoA + H+ + NADH  (cytosol)
   Genes: k141_127_5

130. Acetyl CoA C acyltransferase  cis tetradec 2 enoyl CoA
   3 oxo 4Z hexadecenyl CoA + CoA → Acetyl-CoA + Cis tetradec 2 enoyl CoATetradecenoyl CoA n C141 2Z CoA  (cytosol)
   Genes: k141_127_6 or k141_176_157

131. Cis trans enoyl CoA isomerase  cis tetradec 2 enoyl CoA
   Cis tetradec 2 enoyl CoATetradecenoyl CoA n C141 2Z CoA ⇌ Trans-Tetradec-2-enoyl-CoA  (cytosol)

132. 3 hydroxyacyl CoA dehydrogenase  3 oxo  9Z 12Z  octadec dienyl CoA
   S 3 hydroxy 9Z 12Z octadecedienyl CoA + NAD+ → 3 oxo 9Z 12Z octadec dienyl CoA + H+ + NADH  (cytosol)
   Genes: k141_127_5

133. Acetyl CoA C acyltransferase  cis cis hexadec 7 10 dienoyl CoA
   3 oxo 9Z 12Z octadec dienyl CoA + CoA → Acetyl-CoA + Cis cis hexadec 7 10 dienoyl CoA  (cytosol)
   Genes: k141_127_6 or k141_176_157

134. 3 hydroxyacyl CoA dehydrogenase  3 oxo  7Z 10Z  hexadec dienyl CoA
   3-hydroxy-(7Z,10Z)-hexadecadienoyl-CoA + NAD+ → 3-oxo-(7Z,10Z)-hexadecadienoyl-CoA + H+ + NADH  (cytosol)
   Genes: k141_127_5

135. Acetyl CoA C acyltransferase  cis cis tetradec 5 8 dienoyl CoA
   3-oxo-(7Z,10Z)-hexadecadienoyl-CoA + CoA → Acetyl-CoA + Cis cis tetradec 5 8 dienoyl CoA  (cytosol)
   Genes: k141_127_6 or k141_176_157

136. 3 hydroxyacyl CoA dehydrogenase  3 oxo  5Z 8Z  tetradec dienyl CoA
   S 3 hydroxy 5Z 8Z tetradecedienyl CoA + NAD+ → 3 oxo 5Z 8Z tetradec dienyl CoA + H+ + NADH  (cytosol)
   Genes: k141_127_5

137. Acetyl CoA C acyltransferase  cis cis dodedec 3 6 dienoyl CoA
   3 oxo 5Z 8Z tetradec dienyl CoA + CoA → Acetyl-CoA + Cis cis dodedec 3 6 dienoyl CoA  (cytosol)
   Genes: k141_127_6 or k141_176_157

138. Cis trans isomerization  cis trans isomerization  3Z 6Z dodec dienoyl CoA
   Cis cis dodedec 3 6 dienoyl CoA → Trans cis dodedec 2 6 dienoyl CoA  (cytosol)
   Genes: k141_127_5

139. 3 hydroxyacyl CoA dehydrogenase  3 oxo  6Z  dodedecenyl CoA
   S 3 hydroxy 6Z dodedecenyl CoA + NAD+ → 3 oxo 6Z dodedecenyl CoA + H+ + NADH  (cytosol)
   Genes: k141_127_5

140. Acetyl CoA C acyltransferase  4 cis decenoyl CoA
   3 oxo 6Z dodedecenyl CoA + CoA → Acetyl-CoA + 4 cis decenoyl CoA  (cytosol)
   Genes: k141_127_6 or k141_176_157

141. 3 hydroxyacyl CoA dehydrogenase  3 oxo  4Z  decenyl CoA
   3 Hydroxy 4Z decenoyl CoA + NAD+ → 3 oxo 4Z decenoyl CoA + H+ + NADH  (cytosol)
   Genes: k141_127_5

Genes: k141_127_5, k141_184_70, k141_165_6, k141_138_64, k141_175_41, k141_128_127, k141_14_24, k141_172_193, k141_172_367, k141_172_91, k141_14_43, k141_59_16, k141_110_74, k141_172_364, k141_115_5, k141_127_6, k141_176_157

Subsystem: Fatty Acid Metabolism